Cardiolipin Biosynthesis CL(18:1(11Z)/16:0/18:1(9Z)/20:4(5Z,8Z,11Z,14Z)) (SMP0069890, PW070904)

Organism: Mus musculus
Category: Metabolic

Steps
1. NADH + Dihydroxyacetone phosphate + Hydrogen Ion => NAD + Glycerol 3-phosphate; enzyme: Glycerol-3-phosphate dehydrogenase [NAD(+)], cytoplasmic (Gpd1)
2. Glycerol 3-phosphate + cis-Vaccenoyl-CoA => Coenzyme A + LPA(18:1(11Z)/0:0); enzyme: Glycerol-3-phosphate acyltransferase 1, mitochondrial (Gpam)
3. Palmityl-CoA + LPA(18:1(11Z)/0:0) => Coenzyme A + PA(18:1(11Z)/16:0); enzyme: 1-acyl-sn-glycerol-3-phosphate acyltransferase epsilon (Agpat5)
4. Transport: PA(18:1(11Z)/16:0) [Mitochondrial Outer Membrane] => PA(18:1(11Z)/16:0) [Mitochondrial Inner Membrane]
5. Cytidine triphosphate + PA(18:1(11Z)/16:0) => CDP-DG(18:1(11Z)/16:0) + Pyrophosphate; enzyme: Phosphatidate cytidylyltransferase 2 (Cds2); EC 2.7.7.41
6. CDP-DG(18:1(11Z)/16:0) + Glycerol 3-phosphate => Cytidine monophosphate + PGP(18:1(11Z)/16:0); enzyme: CDP-diacylglycerol--glycerol-3-phosphate 3-phosphatidyltransferase, mitochondrial (Pgs1); EC 2.7.8.5
7. Water + PGP(18:1(11Z)/16:0) => PG(18:1(11Z)/16:0) + Phosphate; enzyme: Phosphatidylglycerophosphatase and protein-tyrosine phosphatase 1 (Ptpmt1)
8. PG(18:1(11Z)/16:0) + CDP-DG(18:1(9Z)/20:4(5Z,8Z,11Z,14Z)) => Cytidine monophosphate + CL(18:1(11Z)/16:0/18:1(9Z)/20:4(5Z,8Z,11Z,14Z)); enzyme: Cardiolipin synthase (CMP-forming) (Crls1)

Linked pathways
Glycolysis via Dihydroxyacetone phosphate

Proteins
Glycerol-3-phosphate acyltransferase 1, mitochondrial (Gpam, Q61586); Phosphatidylglycerophosphatase and protein-tyrosine phosphatase 1 (Ptpmt1, Q66GT5); CDP-diacylglycerol--glycerol-3-phosphate 3-phosphatidyltransferase, mitochondrial (Pgs1, Q8BHF7); Phosphatidate cytidylyltransferase 2 (Cds2, Q99L43); 1-acyl-sn-glycerol-3-phosphate acyltransferase epsilon (Agpat5, Q9D1E8); Cardiolipin synthase (CMP-forming) (Crls1, Q80ZM8); Glycerol-3-phosphate dehydrogenase [NAD(+)], cytoplasmic (Gpd1, P13707)

Metabolites
CDP-DG(18:1(11Z)/16:0); CDP-DG(18:1(9Z)/20:4(5Z,8Z,11Z,14Z)); CL(18:1(11Z)/16:0/18:1(9Z)/20:4(5Z,8Z,11Z,14Z)); Coenzyme A; Cytidine monophosphate; Cytidine triphosphate; Dihydroxyacetone phosphate; Glycerol 3-phosphate; Hydrogen Ion; LPA(18:1(11Z)/0:0); NAD; NADH; PA(18:1(11Z)/16:0); PG(18:1(11Z)/16:0); PGP(18:1(11Z)/16:0); Palmityl-CoA; Phosphate; Pyrophosphate; Water; cis-Vaccenoyl-CoA

Description
Cardiolipin (CL) is an important component of the inner mitochondrial membrane where it constitutes about 20% of the total lipid composition. It is essential for the optimal function of numerous enzymes that are involved in mitochondrial energy metabolism (Wikipedia). Cardiolipin biosynthesis occurs mainly in the mitochondria, but there also exists an alternative synthesis route for CDP-diacylglycerol that takes place in the endoplasmic reticulum. This second route may supplement this pathway. All membrane-localized enzymes are coloured dark green in the image. First, dihydroxyacetone phosphate (or glycerone phosphate) from glycolysis is used by the cytosolic enzyme glycerol-3-phosphate dehydrogenase [NAD(+)] to synthesize sn-glycerol 3-phosphate. Second, the mitochondrial outer membrane enzyme glycerol-3-phosphate acyltransferase esterifies an acyl-group to the sn-1 position of sn-glycerol 3-phosphate to form 1-acyl-sn-glycerol 3-phosphate (lysophosphatidic acid or LPA). Third, the enzyme 1-acyl-sn-glycerol-3-phosphate acyltransferase converts LPA into phosphatidic acid (PA or 1,2-diacyl-sn-glycerol 3-phosphate) by esterifying an acyl-group to the sn-2 position of the glycerol backbone. PA is then transferred to the inner mitochondrial membrane to continue cardiolipin synthesis. Fourth, magnesium-dependent phosphatidate cytidylyltransferase catalyzes the conversion of PA into CDP-diacylglycerol. Fifth, CDP-diacylglycerol--glycerol-3-phosphate 3-phosphatidyltransferase synthesizes phosphatidylglycerophosphate (PGP). Sixth, phosphatidylglycerophosphatase and protein-tyrosine phosphatase dephosphorylates PGP to form phosphatidylglycerol (PG). Last, cardiolipin synthase catalyzes the synthesis of cardiolipin by transferring a phosphatidyl group from a second CDP-diacylglycerol to PG. It requires a divalent metal cation cofactor.